3-phenylpropanoate degradation in Escherichia coli str. K-12 substr. MG1655
Subsystem of results_no_weight_file (opencobra/cobratoolbox), a genome-scale metabolic model of Escherichia coli str. K-12 substr. MG1655. It holds 3 reactions.
The model file names no subsystems; reactions are grouped by the subsystem or pathway that their identifiers have in BiGG, VMH, KEGG or MetaCyc, so a group may be only a fragment of its pathway.

1. benzoyl-CoA,NADPH:oxygen oxidoreductase (3-hydroxylating)
   H+ + NADPH + O2 + Benzoyl-CoA <-> H2O + NADP+ + 3-Hydroxybenzoyl-CoA  (cytosol)

2. benzoyl-CoA,NADPH:oxygen oxidoreductase (3-hydroxylating)
   H+ + O2 + NADPH + Benzoyl-CoA <-> H2O + NADP+ + 3-Hydroxybenzoyl-CoA  (extracellular space)

3. benzoyl-CoA,NADPH:oxygen oxidoreductase (3-hydroxylating)
   H+ + O2 + NADPH + Benzoyl-CoA <-> H2O + NADP+ + 3-Hydroxybenzoyl-CoA  (periplasm)